One subsystem of L_lactis_3A (DriesClose/Validation-PaRMMoSaHN), a genome-scale metabolic model of an organism or community that the file does not name: 4 reactions and 1 gene.

1. L-Arginine,NADPH:oxygen oxidoreductase (nitric-oxide-forming), EC 1.14.13.39
   3 O2 + NADPH + 2 L-Arginine → 2 H2O + H+ + NADP + 2 Citrulline + 2 NO  (cytosol)
   Genes: EABAIN_01315

2. L-Arginine,NADPH:oxygen oxidoreductase (N-(omega)-hydroxyarginine-forming), EC 1.14.13.39
   H+ + O2 + NADPH + L-Arginine → H2O + NADP + N-(omega)-Hydroxyarginine  (cytosol)
   Genes: EABAIN_01315
   MetaNetX MNXR106582

3. N-(omega)-Hydroxyarginine,NADPH:oxygen oxidoreductase, EC 1.14.13.39
   2 O2 + NADPH + 2 N-(omega)-Hydroxyarginine → 2 H2O + H+ + NADP + 2 Citrulline + 2 NO  (cytosol)
   Genes: EABAIN_01315

4. L-Arginine,NADPH:oxygen oxidoreductase (nitric-oxide-forming), EC 1.14.13.39
   H+ + 4 O2 + 3 NADPH + 2 L-Arginine → 4 H2O + 3 NADP + 2 Citrulline + 2 NO  (cytosol)
   Genes: EABAIN_01315

Subsystem: nitric oxide biosynthesis I (plants)